Tropane, piperidine and pyridine alkaloid biosynthesis - Psychrobacillus sp. L4
KEGG pathway psyu00960
Organism: Psychrobacillus sp. L4
The steps and any description are KEGG's general ones. This genome's genes are matched to them by orthology.
Only part of this genome's gene assignments is listed here.
Class: Metabolism > Biosynthesis of other secondary metabolites

Reactions
- L-Phenylalanine <=> Phenylpyruvate. L-Phenylalanine + 2-Oxoglutarate <=> Phenylpyruvate + L-Glutamate (R00694, EC 2.6.1.9). Catalysed by histidinol-phosphate aminotransferase: hisC (ACEPXG_07545).
